Pathway: One carbon pool by folate - Enterococcus faecalis 7L76
KEGG pathway ene00670
Organism: Enterococcus faecalis 7L76 (Prokaryotes > Bacteria > Bacilli > Enterococcus)
Genes are placed on KEGG's reference pathway by orthology. The organism may not use every step.
Class: Metabolism > Metabolism of cofactors and vitamins

## C1-unit interconversion, prokaryotes (module M00140, complete in this genome)
Step 1: Tetrahydrofolate <=> 5,10-Methylenetetrahydrofolate. 5,10-Methylenetetrahydrofolate + Glycine + H2O <=> Tetrahydrofolate + L-Serine (R00945, EC 2.1.2.1). Catalysed by glycine hydroxymethyltransferase: ENT_17290.
Step 2: 5,10-Methylenetetrahydrofolate <=> 5,10-Methenyltetrahydrofolate. 5,10-Methylenetetrahydrofolate + NADP+ <=> 5,10-Methenyltetrahydrofolate + NADPH (R01220, EC 1.5.1.5). Catalysed by methylenetetrahydrofolate dehydrogenase (NADP+) / methenyltetrahydrofolate cyclohydrolase: ENT_21110.
Step 3: 5,10-Methenyltetrahydrofolate <=> 10-Formyltetrahydrofolate. 5,10-Methenyltetrahydrofolate + H2O <=> 10-Formyltetrahydrofolate + H+ (R01655, EC 3.5.4.9). Catalysed by methylenetetrahydrofolate dehydrogenase (NADP+) / methenyltetrahydrofolate cyclohydrolase: ENT_21110.
Step 4: 10-Formyltetrahydrofolate <=> Tetrahydrofolate. Tetrahydrofolate + Formate + ATP <=> ADP + Orthophosphate + 10-Formyltetrahydrofolate (R00943, EC 6.3.4.3). Catalysed by formate--tetrahydrofolate ligase: ENT_11330.

## Further reactions
- 5,10-Methylenetetrahydrofolate <=> Dihydrofolate. dUMP + 5,10-Methylenetetrahydrofolate <=> Dihydrofolate + dTMP (R02101, EC 2.1.1.45). Catalysed by thymidylate synthase: ENT_09670.
- Dihydrofolate <=> Tetrahydrofolate. Tetrahydrofolate + NAD+ <=> Dihydrofolate + NADH + H+ (R00936, EC 1.5.1.3). Catalysed by dihydrofolate reductase: ENT_09680.
- Dihydrofolate <=> Tetrahydrofolate. Tetrahydrofolate + NADP+ <=> Dihydrofolate + NADPH + H+ (R00939, EC 1.5.1.3). Catalysed by dihydrofolate reductase: ENT_09680.
- Folinic acid => 5,10-Methenyltetrahydrofolate. ATP + Folinic acid + H+ <=> ADP + Orthophosphate + 5,10-Methenyltetrahydrofolate (R02301, EC 6.3.3.2). Catalysed by 5-formyltetrahydrofolate cyclo-ligase: ENT_19570.
- 5,10-Methenyltetrahydrofolate => Tetrahydrofolate. 5'-Phosphoribosylglycinamide + 5,10-Methenyltetrahydrofolate + H2O <=> 5'-Phosphoribosyl-N-formylglycinamide + Tetrahydrofolate (R04326, EC 2.1.2.2). Catalysed by phosphoribosylglycinamide formyltransferase 1: ENT_11950.
- 10-Formyltetrahydrofolate => Tetrahydrofolate. L-Methionyl-tRNA + 10-Formyltetrahydrofolate <=> Tetrahydrofolate + N-Formylmethionyl-tRNA (R03940, EC 2.1.2.9). Catalysed by methionyl-tRNA formyltransferase: ENT_28670.
- 10-Formyltetrahydrofolate <=> Tetrahydrofolate. 10-Formyltetrahydrofolate + 5'-Phosphoribosylglycinamide <=> Tetrahydrofolate + 5'-Phosphoribosyl-N-formylglycinamide (R04325, EC 2.1.2.2). Catalysed by phosphoribosylglycinamide formyltransferase 1: ENT_11950.
- 10-Formyltetrahydrofolate <=> Tetrahydrofolate. 10-Formyltetrahydrofolate + 1-(5'-Phosphoribosyl)-5-amino-4-imidazolecarboxamide <=> Tetrahydrofolate + 1-(5'-Phosphoribosyl)-5-formamido-4-imidazolecarboxamide (R04560, EC 2.1.2.3). Catalysed by phosphoribosylaminoimidazolecarboxamide formyltransferase / IMP cyclohydrolase: ENT_11940.
- Folate => Tetrahydrofolate. Tetrahydrofolate + 2 NAD+ <=> Folate + 2 NADH + 2 H+ (R00937, EC 1.5.1.3). Catalysed by dihydrofolate reductase: ENT_09680.
- Folate => Tetrahydrofolate. Tetrahydrofolate + 2 NADP+ <=> Folate + 2 NADPH + 2 H+ (R00940, EC 1.5.1.3). Catalysed by dihydrofolate reductase: ENT_09680.
- Folate <=> Dihydrofolate. Dihydrofolate + NAD+ <=> Folate + NADH + H+ (R02235, EC 1.5.1.3). Catalysed by dihydrofolate reductase: ENT_09680.
- Folate <=> Dihydrofolate. Dihydrofolate + NADP+ <=> Folate + NADPH + H+ (R02236, EC 1.5.1.3). Catalysed by dihydrofolate reductase: ENT_09680.

## Modules complete in this genome
- Tetrahydrofolate biosynthesis, GTP => THF (M00126)
- C1-unit interconversion, prokaryotes (M00140)
